1263758.3 (emmamglass/PATHGENN): Pyrimidine metabolism
Organism: Mycoplasmoides pneumoniae 51494
46 reactions and 18 genes.
The model file names no subsystems; reactions are grouped by the subsystem or pathway that their identifiers have in BiGG, VMH, KEGG or MetaCyc, so a group may be only a fragment of its pathway.
The model names genes by KEGG entries, such as mpm:MPNA4760. These are probably homologs, not this organism's own genes.

1. Cytidylate Kinase, EC 2.7.4.14, 2.7.4.25
   CMP + ATP + H+ ⇌ CDP + ADP  (cytosol)
   Genes: mpm:MPNA4760

2. 2'-Deoxycytidine diphosphate:oxidized-thioredoxin 2'-oxidoreductase, EC 1.17.4.1
   CDP + trdrd ⇌ H2O + dCDP + trdox  (cytosol)
   Genes: mpn:MPN322 or pzi:CWO85_01355 or mpn:MPN324

3. Cytidylate Kinase, EC 2.7.4.14, 2.7.4.25
   ATP + H+ + dCMP ⇌ dCDP + ADP  (cytosol)
   Genes: mpm:MPNA4760

4. dCTP:cytidine 5'-phosphotransferase, EC 2.7.1.48
   dCTP + Cytidine ⇌ CMP + H+ + dCDP  (cytosol)
   Genes: mpn:MPN561

5. dCTP:uridine 5'-phosphotransferase, EC 2.7.1.48
   Uridine + dCTP ⇌ H+ + UMP + dCDP  (cytosol)
   Genes: mpn:MPN561

6. Ump Kinase, EC 2.7.4.14, 2.7.4.22, 2.7.4.4
   ATP + H+ + UMP ⇌ ADP + UDP  (cytosol)
   Genes: mpm:MPNA4760 or mpm:MPNA6320

7. ITP:uridine 5'-phosphotransferase, EC 2.7.1.48
   ITP + Uridine ⇌ IDP + H+ + UMP  (cytosol)
   Genes: mpn:MPN561

8. ITP:cytidine 5'-phosphotransferase, EC 2.7.1.48
   ITP + Cytidine ⇌ CMP + H+ + IDP  (cytosol)
   Genes: mpn:MPN561

9. dUTP:uridine 5'-phosphotransferase, EC 2.7.1.48
   dUTP + Uridine ⇌ H+ + UMP + dUDP  (cytosol)
   Genes: mpn:MPN561

10. dGTP:uridine 5'-phosphotransferase, EC 2.7.1.48
   dGTP + Uridine ⇌ H+ + UMP + dGDP  (cytosol)
   Genes: mpn:MPN561

11. GTP:uridine 5'-phosphotransferase, EC 2.7.1.48
   GTP + Uridine ⇌ GDP + H+ + UMP  (cytosol)
   Genes: mpn:MPN561

12. UTP:uridine 5'-phosphotransferase, EC 2.7.1.48
   UTP + Uridine ⇌ UDP + H+ + UMP  (cytosol)
   Genes: mpn:MPN561

13. dTTP:uridine 5'-phosphotransferase, EC 2.7.1.48
   Uridine + TTP ⇌ H+ + UMP + dTDP  (cytosol)
   Genes: mpn:MPN561

14. ATP:uridine 5'-phosphotransferase, EC 2.7.1.48
   ATP + Uridine ⇌ ADP + H+ + UMP  (cytosol)
   Genes: mpn:MPN561

15. dATP:uridine 5'-phosphotransferase, EC 2.7.1.48
   dATP + Uridine ⇌ H+ + UMP + dADP  (cytosol)
   Genes: mpn:MPN561

16. Rxnqt-4150, EC 3.1.3.5
   H2O + UMP → Phosphate + Uridine  (cytosol)
   Genes: upr:UP3_c0081

17. Cytidine Deaminase, EC 3.5.4.5
   H2O + H+ + Cytidine ⇌ NH3 + Uridine  (cytosol)
   Genes: mpn:MPN065

18. Uridine:Phosphate Alpha-D-Ribosyltransferase, EC 2.4.2.2, 2.4.2.3
   Phosphate + Uridine → Uracil + Ribose 1-phosphate  (cytosol)

19. UMP diphosphorylase, EC 2.4.2.9
   Uracil + PRPP → UMP + PPi + H+  (cytosol)
   Genes: mpn:MPN033

20. deoxyuridine:orthophosphate 2-deoxy-D-ribosyltransferase, EC 2.4.2.1, 2.4.2.23, 2.4.2.3
   Deoxyuridine + Phosphate ⇌ Uracil + deoxyribose-1-phosphate  (cytosol)
   Genes: mpn:MPN062 or mpn:MPN064

21. Thymidine:Phosphate Deoxy-Alpha-D-Ribosyltransferase, EC 2.4.2.2, 2.4.2.4
   Phosphate + Thymidine ⇌ Thymine + deoxyribose-1-phosphate  (cytosol)
   Genes: mpn:MPN064

22. dATP:cytidine 5'-phosphotransferase, EC 2.7.1.48
   dATP + Cytidine ⇌ CMP + H+ + dADP  (cytosol)
   Genes: mpn:MPN561

23. Thymidylate Kinase, EC 2.7.4.12, 2.7.4.13, 2.7.4.9
   dTMP + ATP + H+ ⇌ dTDP + ADP  (cytosol)
   Genes: mpn:MPN006

24. dTTP:cytidine 5'-phosphotransferase, EC 2.7.1.48
   TTP + Cytidine ⇌ CMP + H+ + dTDP  (cytosol)
   Genes: mpn:MPN561

25. dGTP:cytidine 5'-phosphotransferase, EC 2.7.1.48
   dGTP + Cytidine ⇌ CMP + H+ + dGDP  (cytosol)
   Genes: mpn:MPN561

26. ATP:dUMP phosphotransferase, EC 2.7.4.4, 2.7.4.9
   dUMP + ATP + H+ ⇌ dUDP + ADP  (cytosol)
   Genes: mpn:MPN006

27. 2'-Deoxyuridine 5'-diphosphate:oxidized-thioredoxin, EC 1.17.4.1
   UDP + trdrd ⇌ H2O + dUDP + trdox  (cytosol)
   Genes: mpn:MPN322 or pzi:CWO85_01355 or mpn:MPN324

28. dUTP:cytidine 5'-phosphotransferase, EC 2.7.1.48
   dUTP + Cytidine ⇌ CMP + H+ + dUDP  (cytosol)
   Genes: mpn:MPN561

29. Thioredoxin Reductase (Nadph), EC 1.6.4.5, 1.8.1.9
   trdox + NADPH + H+ ⇌ trdrd + NADP  (cytosol)
   Genes: mkn:MKAN_27165 or mpn:MPN240

30. CARBPSYN-RXN, EC 6.3.5.5
   L-Glutamine + H2CO3 + H2O + 2 ATP → 2 ADP + Phosphate + L-Glutamate + 2 H+ + Carbamoylphosphate  (cytosol)
   Genes: haxi:HAALTHF_04080n

31. 2',3'-Cyclic UMP 3'-nucleotidohydrolase, EC 3.1.4.16
   2',3'-Cyclic UMP + H2O ⇌ 3'-UMP + H+  (cytosol)
   Genes: upr:UP3_c0081

32. 3'-nucleotidase (3'-UMP), EC 3.1.3.6
   H2O + 3'-UMP → Phosphate + Uridine  (cytosol)
   Genes: upr:UP3_c0081

33. Cytidine-5'-Monophosphate Phosphohydrolase, EC 3.1.3.5, 3.1.3.91
   H2O + CMP → Phosphate + Cytidine  (cytosol)
   Genes: upr:UP3_c0081

34. UTP:cytidine 5'-phosphotransferase, EC 2.7.1.48
   UTP + Cytidine ⇌ UDP + CMP + H+  (cytosol)
   Genes: mpn:MPN561

35. ATP:cytidine 5'-phosphotransferase, EC 2.7.1.-, 2.7.1.213, 2.7.1.48
   ATP + Cytidine ⇌ ADP + CMP + H+  (cytosol)
   Genes: mpn:MPN561

36. GTP:cytidine 5'-phosphotransferase, EC 2.7.1.-, 2.7.1.48
   GTP + Cytidine ⇌ GDP + CMP + H+  (cytosol)
   Genes: mpn:MPN561

37. 2',3'-Cyclic CMP 3'-nucleotidohydrolase, EC 3.1.4.16
   2',3'-Cyclic CMP + H2O ⇌ 3'-CMP + H+  (cytosol)
   Genes: upr:UP3_c0081

38. 3'-nucleotidase (3'-cMP), EC 3.1.3.6
   H2O + 3'-CMP → Phosphate + Cytidine  (cytosol)
   Genes: upr:UP3_c0081

39. ATP:deoxycitidine 5'-phosphotransferase, EC 2.7.1.145, 2.7.1.74
   Deoxycytidine + ATP ⇌ dCMP + ADP + H+  (cytosol)
   Genes: mpm:MPNA3860

40. 5'-Nucleotidase (Dcmp), EC 3.1.3.-, 3.1.3.5
   H2O + dCMP → Phosphate + Deoxycytidine  (cytosol)
   Genes: upr:UP3_c0081

41. Deoxycytidine aminohydrolase, EC 3.5.4.14, 3.5.4.5
   H2O + H+ + Deoxycytidine ⇌ NH3 + Deoxyuridine  (cytosol)
   Genes: mpn:MPN065

42. ATP:deoxyuridine 5'-phosphotransferase, EC 2.7.1.21
   ATP + Deoxyuridine ⇌ ADP + H+ + dUMP  (cytosol)
   Genes: mpm:MPNA0440

43. 5,10-Methylenetetrahydrofolate:dUMP C-methyltransferase, EC 2.1.1.45
   5-10-Methylenetetrahydrofolate + dUMP → Dihydrofolate + dTMP  (cytosol)
   Genes: mpm:MPNA3200

44. ATP:thymidine 5'-phosphotransferase, EC 2.7.1.21
   Thymidine + ATP ⇌ dTMP + ADP + H+  (cytosol)
   Genes: mpm:MPNA0440

45. 5'-nucleotidase (dTMP), EC 3.1.3.35, 3.1.3.5
   H2O + dTMP → Phosphate + Thymidine  (cytosol)
   Genes: upr:UP3_c0081

46. 5'-Nucleotidase (Dump), EC 3.1.3.5
   H2O + dUMP → Phosphate + Deoxyuridine  (cytosol)
   Genes: upr:UP3_c0081

Genes: mpn:MPN033, mpm:MPNA3860, mkn:MKAN_27165, mpn:MPN240, mpn:MPN006, mpm:MPNA4760, mpm:MPNA6320, mpm:MPNA3200, mpn:MPN062, mpn:MPN064, mpn:MPN322, pzi:CWO85_01355, mpn:MPN324, mpm:MPNA0440, haxi:HAALTHF_04080n, mpn:MPN561, mpn:MPN065, upr:UP3_c0081